Lactobacillus agilis strain UMNLA4 (Tjmoutinho/Lactobacillus): Ascorbate and aldarate metabolism
Organism: Ligilactobacillus agilis
3 reactions and 4 genes.
The model file names no subsystems; reactions are grouped by the subsystem or pathway that their identifiers have in BiGG, VMH, KEGG or MetaCyc, so a group may be only a fragment of its pathway.

1. galactarate hydro-lyase (5-dehydro-4-deoxy-D-glucarate-forming), EC 4.2.1.42
   D-Mucic acid → H2O + 5-Dehydro-4-deoxy-D-glucarate  (cytosol)
   Genes: 1601_._13_._peg_._1754 or 1601_._13_._peg_._2234

2. L-ascorbate 6-phosphate lactonase, EC 3.1.1.-
   H2O + L-Ascorbate 6-phosphate → 3-keto-L-gulonate-6-phosphate  (cytosol)
   Genes: 1601_._13_._peg_._1912

3. rxn07493, EC 2.7.7.-, 2.7.7.69
   Phosphate + H+ + GDP-L-galactose ⇌ GDP + L-Galactose 1-phosphate  (cytosol)
   Genes: 1601_._13_._peg_._2091

Genes: 1601_._13_._peg_._1754, 1601_._13_._peg_._2234, 1601_._13_._peg_._1912, 1601_._13_._peg_._2091